A KEGG organism pathway
Organism: Paenacidovorax monticola (Prokaryotes > Bacteria > Betaproteobacteria > Paenacidovorax)
Projected from a reference pathway through KEGG orthologs, so not all of it need apply to this organism.

[Reaction sequence 1]
(1) Nitrate => Nitrite. Nitrite + Acceptor + H2O <=> Nitrate + Reduced acceptor (R00798, EC 1.7.99.-). Catalysed by nitrate reductase / nitrite oxidoreductase, alpha subunit: H9L24_13675; nitrate reductase / nitrite oxidoreductase, beta subunit: narH (H9L24_13670); assimilatory nitrate reductase catalytic subunit: H9L24_21890; nitrate reductase gamma subunit: narI (H9L24_13660).
(2) Nitrite => Ammonia. Ammonia + 3 NAD+ + 2 H2O <=> Nitrite + 3 NADH + 3 H+ (R00787, EC 1.7.1.4). Catalysed by nitrite reductase [NAD(P)H] small subunit: nirD (H9L24_21895); nitrite reductase [NAD(P)H] large subunit: H9L24_21905. Alternatively: Ammonia + 3 NADP+ + 2 H2O <=> Nitrite + 3 NADPH + 3 H+ (R00789, EC 1.7.1.4). Catalysed by nitrite reductase [NAD(P)H] small subunit: nirD; nitrite reductase [NAD(P)H] large subunit: H9L24_21905.

[Further reactions]
- Nitrate => Nitrite. Nitrate + Hydroquinone <=> Nitrite + Quinone + H2O (R09497, EC 1.7.5.1). Catalysed by nitrate reductase / nitrite oxidoreductase, alpha subunit: H9L24_13675; nitrate reductase / nitrite oxidoreductase, beta subunit: narH; nitrate reductase gamma subunit: narI.

This pathway is Nitrogen cycle - Paenacidovorax monticola.
KEGG pathway amon01310
Class: Pathway map

[Modules complete in this genome]
- Assimilatory nitrate reduction, nitrate => ammonia (M00531)
